Cardiolipin Biosynthesis CL(a-13:0/i-14:0/i-19:0/i-14:0)[rac] (SMP0389622)

Organism: Homo sapiens
Category: Metabolite Pathway / Metabolic

Reactions among these elements
1. Dihydroxyacetone phosphate + NADH => Glycerol 3-phosphate + NAD; catalyst: Glycerol-3-phosphate dehydrogenase [NAD(+)], cytoplasmic (GPD1)
2. Anteisotridecanoyl-CoA + Glycerol 3-phosphate => Coenzyme A + LysoPA(a-13:0/0:0); catalyst: Glycerol-3-phosphate acyltransferase (GPAM)
3. LysoPA(a-13:0/0:0) + Isotetradecanoyl-CoA => PA(a-13:0/i-14:0) + Coenzyme A; catalyst: 1-Acyl-sn-glycerol-3-phosphate acyltransferase epsilon (AGPAT5)
4. Cytidine triphosphate + PA(a-13:0/i-14:0) => Pyrophosphate + CDP-DG(a-13:0/i-14:0); catalyst: Phosphatidate cytidylyltransferase 2 (CDS2)
5. CDP-DG(a-13:0/i-14:0) + Glycerol 3-phosphate => PGP(a-13:0/i-14:0) + Cytidine monophosphate; catalyst: CDP-diacylglycerol--glycerol-3-phosphate 3-phosphatidyltransferase, mitochondrial (PGS1)

Proteins
Glycerol-3-phosphate dehydrogenase [NAD(+)], cytoplasmic (GPD1, P21695); 1-Acyl-sn-glycerol-3-phosphate acyltransferase epsilon (AGPAT5, Q9NUQ2); Phosphatidate cytidylyltransferase 2 (CDS2, O95674); CDP-diacylglycerol--glycerol-3-phosphate 3-phosphatidyltransferase, mitochondrial (PGS1, Q32NB8); Phosphatidylglycerophosphatase and protein-tyrosine phosphatase 1 (PTPMT1, Q8WUK0); Cardiolipin synthase (CRLS1, Q9UJA2); Glycerol-3-phosphate acyltransferase

Genes in the diagram
GPAM

Metabolites
Anteisotridecanoyl-CoA; CDP-DG(a-13:0/i-14:0); CDP-DG(i-19:0/i-14:0); Coenzyme A; Cytidine monophosphate; Cytidine triphosphate; Dihydroxyacetone phosphate; Glycerol 3-phosphate; Hydrogen Ion; Isotetradecanoyl-CoA; LysoPA(a-13:0/0:0); NAD; NADH; PA(a-13:0/i-14:0); PG(16:0/16:0); PGP(a-13:0/i-14:0); Phosphate; Pyrophosphate; Water

Description
Cardiolipin (CL) is an important component of the inner mitochondrial membrane where it constitutes about 20% of the total lipid composition. It is essential for the optimal function of numerous enzymes that are involved in mitochondrial energy metabolism (Wikipedia). Cardiolipin biosynthesis occurs mainly in the mitochondria, but there also exists an alternative synthesis route for CDP-diacylglycerol that takes place in the endoplasmic reticulum. This second route may supplement this pathway. All membrane-localized enzymes are coloured dark green in the image. First, dihydroxyacetone phosphate (or glycerone phosphate) from glycolysis is used by the cytosolic enzyme glycerol-3-phosphate dehydrogenase [NAD(+)] to synthesize sn-glycerol 3-phosphate. Second, the mitochondrial outer membrane enzyme glycerol-3-phosphate acyltransferase esterifies an acyl-group to the sn-1 position of sn-glycerol 3-phosphate to form 1-acyl-sn-glycerol 3-phosphate (lysophosphatidic acid or LPA). Third, the enzyme 1-acyl-sn-glycerol-3-phosphate acyltransferase converts LPA into phosphatidic acid (PA or 1,2-diacyl-sn-glycerol 3-phosphate) by esterifying an acyl-group to the sn-2 position of the glycerol backbone. PA is then transferred to the inner mitochondrial membrane to continue cardiolipin synthesis. Fourth, magnesium-dependent phosphatidate cytidylyltransferase catalyzes the conversion of PA into CDP-diacylglycerol. Fifth, CDP-diacylglycerol--glycerol-3-phosphate 3-phosphatidyltransferase synthesizes phosphatidylglycerophosphate (PGP). Sixth, phosphatidylglycerophosphatase and protein-tyrosine phosphatase dephosphorylates PGP to form phosphatidylglycerol (PG). Last, cardiolipin synthase catalyzes the synthesis of cardiolipin by transferring a phosphatidyl group from a second CDP-diacylglycerol to PG. It requires a divalent metal cation cofactor.

References
PMID 16678169, PMID 21173190, PMID 22409430, PMID 16460752, PMID 24549054, PMID 7772607, PMID 14702039, PMID 17974005